Metabolic pathways - Rhodococcus oxybenzonivorans (part 10 of 10)
KEGG pathway roz01100
Organism: Rhodococcus oxybenzonivorans (Prokaryotes > Bacteria > Actinomycetota > Rhodococcus)
Genes are placed on KEGG's reference pathway by orthology. The organism may not use every step.
Only part of this genome's gene assignments is listed here.

[Further reactions]
Imidazole-4-acetaldehyde <=> Imidazole-4-acetate. Imidazole-4-acetaldehyde + NAD+ + H2O <=> Imidazole-4-acetate + NADH + H+ (R04065, EC 1.2.1.3). Catalysed by aldehyde dehydrogenase (NAD+): CBI38_01050, CBI38_04880, CBI38_05425, CBI38_05490, CBI38_05600, CBI38_09085, CBI38_16315, CBI38_16405, CBI38_16550, CBI38_16585, CBI38_25405, CBI38_25695, CBI38_26420, CBI38_28160, CBI38_32210, CBI38_37030.
N-Methylhistamine <=> Methylimidazole acetaldehyde. N-Methylhistamine + H2O + Oxygen <=> Methylimidazole acetaldehyde + Ammonia + Hydrogen peroxide (R04674, EC 1.4.3.4). Catalysed by monoamine oxidase: CBI38_09095.
Methylimidazole acetaldehyde <=> Methylimidazoleacetic acid. Methylimidazole acetaldehyde + NAD+ + H2O <=> Methylimidazoleacetic acid + NADH + H+ (R04996, EC 1.2.1.5). Catalysed by aldehyde dehydrogenase (NAD(P)+): CBI38_09155.
Nicotinamide-beta-riboside <=> Nicotinamide. Nicotinamide-beta-riboside + Orthophosphate <=> Nicotinamide + alpha-D-Ribose 1-phosphate (R02294, EC 2.4.2.1). Catalysed by purine-nucleoside phosphorylase: CBI38_19470.
Nicotinamide-beta-riboside <=> Nicotinamide D-ribonucleotide. Nicotinamide D-ribonucleotide + H2O <=> Nicotinamide-beta-riboside + Orthophosphate (R02323, EC 3.1.3.5). Catalysed by 5'-nucleotidase: CBI38_02560; 5'-nucleotidase: CBI38_07050; 5'/3'-nucleotidase: CBI38_29755, CBI38_32725.
Nicotinamide D-ribonucleotide <=> NAD+. NAD+ + H2O <=> AMP + Nicotinamide D-ribonucleotide (R00103, EC 3.6.1.22, 3.6.1.9). Catalysed by NAD+ diphosphatase: CBI38_18860, CBI38_25660; nucleoside triphosphate diphosphatase: CBI38_22210.
Nicotinamide D-ribonucleotide <=> NAD+. ATP + Nicotinamide D-ribonucleotide <=> Diphosphate + NAD+ (R00137, EC 2.7.7.18). Catalysed by nicotinate-nucleotide adenylyltransferase: CBI38_11365.
Nicotinamide D-ribonucleotide <=> Nicotinate D-ribonucleotide. Nicotinamide D-ribonucleotide + H2O <=> Nicotinate D-ribonucleotide + Ammonia (R02322, EC 3.5.1.42). Catalysed by nicotinamide-nucleotide amidase: CBI38_17540, CBI38_23865.
2-Dehydro-3-deoxy-L-rhamnonate <=> 2,4-Diketo-3-deoxy-L-fuconate. 2-Dehydro-3-deoxy-L-rhamnonate + NAD+ <=> 2,4-Diketo-3-deoxy-L-fuconate + NADH + H+ (R11339, EC 1.1.1.401). Catalysed by 2-dehydro-3-deoxy-L-rhamnonate dehydrogenase (NAD+): CBI38_24840.
Deoxycytidine <=> Deoxyuridine. Deoxycytidine + H2O <=> Deoxyuridine + Ammonia (R02485, EC 3.5.4.5). Catalysed by cytidine deaminase: CBI38_19520.
Deoxyuridine <=> dUMP. dUMP + H2O <=> Deoxyuridine + Orthophosphate (R02102, EC 3.1.3.5). Catalysed by 5'-nucleotidase: CBI38_02560; 5'-nucleotidase: CBI38_07050; 5'/3'-nucleotidase: CBI38_29755, CBI38_32725.
Deoxyuridine <=> Uracil. Deoxyuridine + Orthophosphate <=> Uracil + 2-Deoxy-D-ribose 1-phosphate (R02484, EC 2.4.2.4, 2.4.2.1). Catalysed by thymidine phosphorylase: CBI38_19515; purine-nucleoside phosphorylase: CBI38_19470.
beta-D-Fructose 6-phosphate <=> alpha-D-Glucose 6-phosphate. alpha-D-Glucose 6-phosphate <=> beta-D-Fructose 6-phosphate (R02740, EC 5.3.1.9). Catalysed by glucose-6-phosphate isomerase: CBI38_01095, CBI38_23565.
2-Deoxy-D-ribose 5-phosphate <=> D-Glyceraldehyde 3-phosphate. 2-Deoxy-D-ribose 5-phosphate <=> D-Glyceraldehyde 3-phosphate + Acetaldehyde (R01066, EC 4.1.2.4). Catalysed by deoxyribose-phosphate aldolase: CBI38_07670.
2-Deoxy-D-ribose 5-phosphate <=> Deoxyribose. 2-Deoxy-D-ribose 5-phosphate + ADP <=> Deoxyribose + ATP (R02750, EC 2.7.1.15). Catalysed by ribokinase: CBI38_11335.
3-Oxoacyl-[acyl-carrier protein] <=> (3R)-3-Hydroxyacyl-[acyl-carrier protein]. (3R)-3-Hydroxyacyl-[acyl-carrier protein] + NADP+ <=> 3-Oxoacyl-[acyl-carrier protein] + NADPH + H+ (R02767, EC 1.1.1.100). Catalysed by 3-oxoacyl-[acyl-carrier protein] reductase: CBI38_01205, CBI38_04315, CBI38_04565, CBI38_05340, CBI38_06160, CBI38_06225, CBI38_16355, CBI38_22480, CBI38_25320, CBI38_25830, CBI38_26465, CBI38_26660, CBI38_26865, CBI38_26900, CBI38_28080, CBI38_28265, CBI38_30675.
UDP-N-acetylmuramoyl-L-alanine <=> UDP-N-acetylmuramoyl-L-alanyl-D-glutamate. ATP + UDP-N-acetylmuramoyl-L-alanine + D-Glutamate <=> ADP + Orthophosphate + UDP-N-acetylmuramoyl-L-alanyl-D-glutamate (R02783, EC 6.3.2.9). Catalysed by UDP-N-acetylmuramoylalanine--D-glutamate ligase: CBI38_12435.
UDP-N-acetylmuramoyl-L-alanyl-gamma-D-glutamyl-L-lysine <=> UDPMurNAc(oyl-L-Ala-D-gamma-Glu-L-Lys-D-Ala-D-Ala). ATP + UDP-N-acetylmuramoyl-L-alanyl-gamma-D-glutamyl-L-lysine + D-Alanyl-D-alanine <=> ADP + Orthophosphate + UDPMurNAc(oyl-L-Ala-D-gamma-Glu-L-Lys-D-Ala-D-Ala) (R04573, EC 6.3.2.10). Catalysed by UDP-N-acetylmuramoyl-tripeptide--D-alanyl-D-alanine ligase: CBI38_12425.
UDPMurNAc(oyl-L-Ala-D-gamma-Glu-L-Lys-D-Ala-D-Ala) <=> MurAc(oyl-L-Ala-D-gamma-Glu-L-Lys-D-Ala-D-Ala)-diphospho-undecaprenol. UDPMurNAc(oyl-L-Ala-D-gamma-Glu-L-Lys-D-Ala-D-Ala) + di-trans,poly-cis-Undecaprenyl phosphate <=> UMP + MurAc(oyl-L-Ala-D-gamma-Glu-L-Lys-D-Ala-D-Ala)-diphospho-undecaprenol (R05629, EC 2.7.8.13). Catalysed by phospho-N-acetylmuramoyl-pentapeptide-transferase: CBI38_12430.
MurAc(oyl-L-Ala-D-gamma-Glu-L-Lys-D-Ala-D-Ala)-diphospho-undecaprenol <=> Undecaprenyl-diphospho-N-acetylmuramoyl-(N-acetylglucosamine)-L-alanyl-gamma-D-glutamyl-L-lysyl-D-alanyl-D-alanine. MurAc(oyl-L-Ala-D-gamma-Glu-L-Lys-D-Ala-D-Ala)-diphospho-undecaprenol + UDP-N-acetyl-alpha-D-glucosamine <=> Undecaprenyl-diphospho-N-acetylmuramoyl-(N-acetylglucosamine)-L-alanyl-gamma-D-glutamyl-L-lysyl-D-alanyl-D-alanine + UDP (R05662, EC 2.4.1.227). Catalysed by UDP-N-acetylglucosamine--N-acetylmuramyl-(pentapeptide) pyrophosphoryl-undecaprenol N-acetylglucosamine transferase: CBI38_12445.
Undecaprenyl-diphospho-N-acetylmuramoyl-(N-acetylglucosamine)-L-alanyl-gamma-D-glutamyl-L-lysyl-D-alanyl-D-alanine <=> Undecaprenyl-diphospho-N-acetylmuramoyl-(N-acetylglucosamine)-L-alanyl-D-isoglutaminyl-L-lysyl-D-alanyl-D-alanine. ATP + Undecaprenyl-diphospho-N-acetylmuramoyl-(N-acetylglucosamine)-L-alanyl-gamma-D-glutamyl-L-lysyl-D-alanyl-D-alanine + Ammonia <=> ADP + Orthophosphate + Undecaprenyl-diphospho-N-acetylmuramoyl-(N-acetylglucosamine)-L-alanyl-D-isoglutaminyl-L-lysyl-D-alanyl-D-alanine (R05030, EC 6.3.5.13). Catalysed by lipid II isoglutaminyl synthase (glutamine-hydrolysing): CBI38_02960; lipid II isoglutaminyl synthase (glutamine-hydrolysing): CBI38_02965.
XTP <=> Xanthosine 5'-phosphate. XTP + H2O <=> Xanthosine 5'-phosphate + Diphosphate (R02720, EC 3.6.1.66). Catalysed by XTP/dITP diphosphohydrolase: CBI38_10815.
5-Hydroxyindoleacetaldehyde <=> Serotonin. Serotonin + H2O + Oxygen <=> 5-Hydroxyindoleacetaldehyde + Ammonia + Hydrogen peroxide (R02908, EC 1.4.3.4). Catalysed by monoamine oxidase: CBI38_09095.
Pantetheine <=> Pantetheine 4'-phosphate. ATP + Pantetheine <=> ADP + Pantetheine 4'-phosphate (R02971, EC 2.7.1.33). Catalysed by type I pantothenate kinase: CBI38_22030; type III pantothenate kinase: CBI38_03650.
Reduced coenzyme F420 <=> Coenzyme F420. Coenzyme F420 + Hydrogen <=> Reduced coenzyme F420 (R03025, EC 1.12.98.1). Catalysed by coenzyme F420 hydrogenase subunit beta: CBI38_24165.
UDP-N-acetylmuramoyl-L-alanine <=> UDP-N-acetylmuramate. ATP + UDP-N-acetylmuramate + L-Alanine <=> ADP + Orthophosphate + UDP-N-acetylmuramoyl-L-alanine (R03193, EC 6.3.2.8). Catalysed by UDP-N-acetylmuramate--alanine ligase: CBI38_12450.
O-Acetyl-L-homoserine <=> L-Cystathionine. O-Acetyl-L-homoserine + L-Cysteine <=> L-Cystathionine + Acetate (R03217, EC 2.5.1.48). Catalysed by cystathionine gamma-synthase: CBI38_22090.
4-Trimethylammoniobutanal <=> 4-Trimethylammoniobutanoate. 4-Trimethylammoniobutanal + NAD+ + H2O <=> 4-Trimethylammoniobutanoate + NADH + H+ (R03283, EC 1.2.1.3). Catalysed by aldehyde dehydrogenase (NAD+): CBI38_01050, CBI38_04880, CBI38_05425, CBI38_05490, CBI38_05600, CBI38_09085, CBI38_16315, CBI38_16405, CBI38_16550, CBI38_16585, CBI38_25405, CBI38_25695, CBI38_26420, CBI38_28160, CBI38_32210, CBI38_37030.
3-Hydroxyphenylacetate <=> 3,4-Dihydroxyphenylacetate. 3-Hydroxyphenylacetate + Oxygen + NADH + H+ <=> 3,4-Dihydroxyphenylacetate + NAD+ + H2O (R03299, EC 1.14.14.9). Catalysed by 4-hydroxyphenylacetate 3-monooxygenase: CBI38_27095, CBI38_27550, CBI38_30670; flavin reductase (NADH): CBI38_04550.
2-Carboxy-2,5-dihydro-5-oxofuran-2-acetate <=> 3-Carboxy-cis,cis-muconate (R03307, EC 5.5.1.2). Catalysed by 3-carboxy-cis,cis-muconate cycloisomerase: CBI38_11185.
3-Carboxy-cis,cis-muconate <=> 3,4-Dihydroxybenzoate. 3,4-Dihydroxybenzoate + Oxygen <=> 3-Carboxy-cis,cis-muconate (R01631, EC 1.13.11.3). Catalysed by protocatechuate 3,4-dioxygenase, alpha subunit: CBI38_11190; protocatechuate 3,4-dioxygenase, beta subunit: CBI38_11195.
3-(2,3-Dihydroxyphenyl)propanoate <=> 2-Hydroxy-6-oxonona-2,4-diene-1,9-dioate. 3-(2,3-Dihydroxyphenyl)propanoate + Oxygen <=> 2-Hydroxy-6-oxonona-2,4-diene-1,9-dioate (R04376, EC 1.13.11.16). Catalysed by 2,3-dihydroxyphenylpropionate 1,2-dioxygenase: mhpB.
2-Carboxy-2,5-dihydro-5-oxofuran-2-acetate <=> 2-Oxo-2,3-dihydrofuran-5-acetate. 2-Carboxy-2,5-dihydro-5-oxofuran-2-acetate <=> 2-Oxo-2,3-dihydrofuran-5-acetate + CO2 (R03470, EC 4.1.1.44). Catalysed by 4-carboxymuconolactone decarboxylase: CBI38_04865, CBI38_05325, CBI38_27670; 3-oxoadipate enol-lactonase / 4-carboxymuconolactone decarboxylase: CBI38_11180.
3'-AMP <=> Adenosine. 3'-AMP + H2O <=> Adenosine + Orthophosphate (R01562, EC 3.1.3.6). Catalysed by 5'/3'-nucleotidase: CBI38_29755, CBI38_32725.
3'-UMP <=> Uridine. 3'-UMP + H2O <=> Uridine + Orthophosphate (R01877, EC 3.1.3.6). Catalysed by 5'/3'-nucleotidase: CBI38_29755, CBI38_32725.
Carbamate <=> Carbamoyl phosphate. ATP + Carbamate <=> ADP + Carbamoyl phosphate (R01395, EC 6.3.5.5). Catalysed by carbamoyl-phosphate synthase large subunit: carB; carbamoyl-phosphate synthase small subunit: CBI38_15980.
D-Allose 6-phosphate <=> D-Allulose 6-phosphate (R09030, EC 5.3.1.6). Catalysed by ribose 5-phosphate isomerase B: CBI38_11055.
L-Selenocysteine <=> L-Alanine + Hydrogen selenide. L-Selenocysteine + Reduced acceptor <=> Hydrogen selenide + L-Alanine + Acceptor (R03599, EC 4.4.1.16). Catalysed by cysteine desulfurase / selenocysteine lyase: CBI38_15735.
Aminoacetone <=> Methylglyoxal. Aminoacetone + H2O + Oxygen <=> Methylglyoxal + Ammonia + Hydrogen peroxide (R02529, EC 1.4.3.21, 1.4.3.4). Catalysed by monoamine oxidase: CBI38_09095; primary-amine oxidase: CBI38_04620, CBI38_29510.
Phylloquinone <=> Phylloquinol. Phylloquinone + NADH + H+ <=> Phylloquinol + NAD+ (R03816, EC 1.6.5.2). Catalysed by NAD(P)H dehydrogenase (quinone): CBI38_07455.
Glutaminyl-tRNA <=> L-Glutamyl-tRNA(Gln). Glutaminyl-tRNA + L-Glutamate + Orthophosphate + ADP <=> L-Glutamyl-tRNA(Gln) + L-Glutamine + ATP + H2O (R03905, EC 6.3.5.7). Catalysed by aspartyl-tRNA(Asn)/glutamyl-tRNA(Gln) amidotransferase subunit A: CBI38_02895, CBI38_04205, CBI38_18405; aspartyl-tRNA(Asn)/glutamyl-tRNA(Gln) amidotransferase subunit B: CBI38_18375; aspartyl-tRNA(Asn)/glutamyl-tRNA(Gln) amidotransferase subunit C: CBI38_18410.
3'-CMP <=> Cytidine. 3'-CMP + H2O <=> Cytidine + Orthophosphate (R02370, EC 3.1.3.6). Catalysed by 5'/3'-nucleotidase: CBI38_29755, CBI38_32725.
3-Hydroxyisovaleryl-CoA <=> 3-Methylcrotonyl-CoA. 3-Hydroxyisovaleryl-CoA <=> 3-Methylcrotonyl-CoA + H2O (R04137, EC 4.2.1.17). Catalysed by enoyl-CoA hydratase: CBI38_01015, CBI38_02330, CBI38_18515; 3-hydroxyacyl-CoA dehydrogenase / enoyl-CoA hydratase / 3-hydroxybutyryl-CoA epimerase: CBI38_02905, CBI38_35110.
(2S,3S)-3-Hydroxy-2-methylbutanoyl-CoA <=> 2-Methylacetoacetyl-CoA. (2S,3S)-3-Hydroxy-2-methylbutanoyl-CoA + NAD+ <=> 2-Methylacetoacetyl-CoA + NADH + H+ (R04203, EC 1.1.1.35). Catalysed by 3-hydroxyacyl-CoA dehydrogenase / enoyl-CoA hydratase / 3-hydroxybutyryl-CoA epimerase: CBI38_02905, CBI38_35110.
(2S,3S)-3-Hydroxy-2-methylbutanoyl-CoA <=> 2-Methylbut-2-enoyl-CoA. (2S,3S)-3-Hydroxy-2-methylbutanoyl-CoA <=> 2-Methylbut-2-enoyl-CoA + H2O (R04204, EC 4.2.1.17). Catalysed by enoyl-CoA hydratase: CBI38_01015, CBI38_02330, CBI38_18515; 3-hydroxyacyl-CoA dehydrogenase / enoyl-CoA hydratase / 3-hydroxybutyryl-CoA epimerase: CBI38_02905, CBI38_35110.
2-Methylbut-2-enoyl-CoA <=> (S)-2-Methylbutanoyl-CoA. (S)-2-Methylbutanoyl-CoA + Acceptor <=> 2-Methylbut-2-enoyl-CoA + Reduced acceptor (R03172, EC 1.3.8.5, 1.3.8.7). Catalysed by acyl-CoA dehydrogenase: CBI38_00730, CBI38_05335, CBI38_05360, CBI38_05390, CBI38_06130, CBI38_08390, CBI38_08885, CBI38_16330, CBI38_16475, CBI38_17750, CBI38_18780, CBI38_21155, CBI38_21470, CBI38_22380, CBI38_25155, CBI38_26875, CBI38_26905, CBI38_28085, CBI38_33420, CBI38_34480, CBI38_34825; short-chain 2-methylacyl-CoA dehydrogenase: CBI38_20290.
4-Hydroxyphenylethanol <=> 4-Hydroxyphenylacetaldehyde. 4-Hydroxyphenylethanol + NAD+ <=> 4-Hydroxyphenylacetaldehyde + NADH + H+ (R04304, EC 1.1.1.90). Catalysed by aryl-alcohol dehydrogenase: CBI38_28155, CBI38_28170, CBI38_32640.
Cortolone <=> Tetrahydrocortisone. Cortolone + NAD+ <=> Tetrahydrocortisone + NADH + H+ (R04831, EC 1.1.1.53). Catalysed by 3alpha(or 20beta)-hydroxysteroid dehydrogenase: CBI38_01400, CBI38_08610, CBI38_08685, CBI38_14800, CBI38_21525.
Cortol <=> Urocortisol. Cortol + NAD+ <=> Urocortisol + NADH + H+ (R04834, EC 1.1.1.53). Catalysed by 3alpha(or 20beta)-hydroxysteroid dehydrogenase: CBI38_01400, CBI38_08610, CBI38_08685, CBI38_14800, CBI38_21525.
Pregnanediol <=> Pregnanolone. Pregnanediol + NAD+ <=> Pregnanolone + NADH + H+ (R04847, EC 1.1.1.53). Catalysed by 3alpha(or 20beta)-hydroxysteroid dehydrogenase: CBI38_01400, CBI38_08610, CBI38_08685, CBI38_14800, CBI38_21525.
3-(3-Hydroxyphenyl)propanoic acid <=> 3-(2,3-Dihydroxyphenyl)propanoate. 3-(3-Hydroxyphenyl)propanoic acid + Oxygen + NADH + H+ <=> 3-(2,3-Dihydroxyphenyl)propanoate + H2O + NAD+ (R06786, EC 1.14.13.127). Catalysed by 3-(3-hydroxy-phenyl)propionate hydroxylase: CBI38_01060, CBI38_04640, CBI38_08915.
Phenylpropanoate <=> cis-3-(Carboxy-ethyl)-3,5-cyclo-hexadiene-1,2-diol. Phenylpropanoate + Oxygen + NADH + H+ <=> cis-3-(Carboxy-ethyl)-3,5-cyclo-hexadiene-1,2-diol + NAD+ (R06782, EC 1.14.12.19). Catalysed by 3-phenylpropionate/trans-cinnamate dioxygenase ferredoxin reductase component: CBI38_31580, CBI38_08695, CBI38_11040, CBI38_21755, CBI38_22425, CBI38_22740, CBI38_22905, CBI38_28150, CBI38_30940, CBI38_31495, CBI38_32220, CBI38_34510, CBI38_37140.
5-Hydroxyindoleacetaldehyde <=> 5-Hydroxyindoleacetate. 5-Hydroxyindoleacetaldehyde + NAD+ + H2O <=> 5-Hydroxyindoleacetate + H+ + NADH (R04903, EC 1.2.1.3). Catalysed by aldehyde dehydrogenase (NAD+): CBI38_01050, CBI38_04880, CBI38_05425, CBI38_05490, CBI38_05600, CBI38_09085, CBI38_16315, CBI38_16405, CBI38_16550, CBI38_16585, CBI38_25405, CBI38_25695, CBI38_26420, CBI38_28160, CBI38_32210, CBI38_37030.
5-Hydroxykynurenamine <=> 4,6-Dihydroxyquinoline. 5-Hydroxykynurenamine + H2O + Oxygen <=> 4,6-Dihydroxyquinoline + Ammonia + Hydrogen peroxide + H2O (R04908, EC 1.4.3.4). Catalysed by monoamine oxidase: CBI38_09095.
Se-Methyl-L-selenocysteine <=> Methaneselenol. Se-Methyl-L-selenocysteine + H2O <=> Pyruvate + Ammonia + Methaneselenol (R09366, EC 4.4.1.1). Catalysed by cystathionine gamma-lyase: CBI38_18250.
L-Selenocysteine <=> L-Selenocystathionine. O-Phosphorylhomoserine + L-Selenocysteine <=> L-Selenocystathionine + Orthophosphate (R04944, EC 2.5.1.48). Catalysed by cystathionine gamma-synthase: CBI38_22090.
Selenohomocysteine <=> L-Selenomethionine. Selenohomocysteine + 5-Methyltetrahydropteroyltri-L-glutamate <=> L-Selenomethionine + Tetrahydropteroyltri-L-glutamate (R09365, EC 2.1.1.13, 2.1.1.14). Catalysed by 5-methyltetrahydrofolate--homocysteine methyltransferase: CBI38_13495; 5-methyltetrahydropteroyltriglutamate--homocysteine methyltransferase: CBI38_07535.
L-Selenomethionine <=> Methaneselenol. L-Selenomethionine + H2O <=> Methaneselenol + Ammonia + 2-Oxobutanoate (R04770, EC 4.4.1.1). Catalysed by cystathionine gamma-lyase: CBI38_18250.
L-Selenomethionine <=> Selenomethionyl-tRNA(Met). ATP + L-Selenomethionine + tRNA(Met) <=> AMP + Diphosphate + Selenomethionyl-tRNA(Met) (R04773, EC 6.1.1.10). Catalysed by methionyl-tRNA synthetase: CBI38_22980.
L-Selenocysteine <=> L-Selenocystathionine. O-Succinyl-L-homoserine + L-Selenocysteine <=> L-Selenocystathionine + Succinate (R04946, EC 2.5.1.48). Catalysed by cystathionine gamma-synthase: CBI38_22090.
Guanosine 3'-phosphate <=> Guanosine. Guanosine 3'-phosphate + H2O <=> Guanosine + Orthophosphate (R02148, EC 3.1.3.6). Catalysed by 5'/3'-nucleotidase: CBI38_29755, CBI38_32725.
trans-3-Chloroacrylic acid <=> trans-3-Chloroallyl aldehyde. trans-3-Chloroallyl aldehyde + H2O <=> trans-3-Chloroacrylic acid + 2 H+ (R05237, EC 1.2.1.3). Catalysed by aldehyde dehydrogenase (NAD+): CBI38_01050, CBI38_04880, CBI38_05425, CBI38_05490, CBI38_05600, CBI38_09085, CBI38_16315, CBI38_16405, CBI38_16550, CBI38_16585, CBI38_25405, CBI38_25695, CBI38_26420, CBI38_28160, CBI38_32210, CBI38_37030.
trans-3-Chloroallyl aldehyde <=> trans-3-Chloro-2-propene-1-ol. trans-3-Chloro-2-propene-1-ol + NAD+ <=> trans-3-Chloroallyl aldehyde + NADH + H+ (R05233, EC 1.1.1.1). Catalysed by alcohol dehydrogenase: CBI38_25905; S-(hydroxymethyl)glutathione dehydrogenase / alcohol dehydrogenase: CBI38_11710, CBI38_11835, CBI38_24790; alcohol dehydrogenase, propanol-preferring: CBI38_00555, CBI38_01200, CBI38_07390, CBI38_21485.
cis-3-Chloroacrylic acid <=> cis-3-Chloroallyl aldehyde. cis-3-Chloroallyl aldehyde + H2O <=> cis-3-Chloroacrylic acid + 2 H+ (R05238, EC 1.2.1.3). Catalysed by aldehyde dehydrogenase (NAD+): CBI38_01050, CBI38_04880, CBI38_05425, CBI38_05490, CBI38_05600, CBI38_09085, CBI38_16315, CBI38_16405, CBI38_16550, CBI38_16585, CBI38_25405, CBI38_25695, CBI38_26420, CBI38_28160, CBI38_32210, CBI38_37030.
cis-3-Chloroallyl aldehyde <=> cis-3-Chloro-2-propene-1-ol. cis-3-Chloro-2-propene-1-ol + NAD+ <=> cis-3-Chloroallyl aldehyde + NADH + H+ (R05234, EC 1.1.1.1). Catalysed by alcohol dehydrogenase: CBI38_25905; S-(hydroxymethyl)glutathione dehydrogenase / alcohol dehydrogenase: CBI38_11710, CBI38_11835, CBI38_24790; alcohol dehydrogenase, propanol-preferring: CBI38_00555, CBI38_01200, CBI38_07390, CBI38_21485.
Chloroacetic acid <=> Chloroacetaldehyde. Chloroacetaldehyde + NAD+ + H2O <=> Chloroacetic acid + NADH + H+ (R05286, EC 1.2.1.3). Catalysed by aldehyde dehydrogenase (NAD+): CBI38_01050, CBI38_04880, CBI38_05425, CBI38_05490, CBI38_05600, CBI38_09085, CBI38_16315, CBI38_16405, CBI38_16550, CBI38_16585, CBI38_25405, CBI38_25695, CBI38_26420, CBI38_28160, CBI38_32210, CBI38_37030.
Adipyl-CoA <=> 5-Carboxy-2-pentenoyl-CoA. Adipyl-CoA + FAD <=> 5-Carboxy-2-pentenoyl-CoA + FADH2 (R06943, EC 1.3.99.-). Catalysed by acyl-CoA dehydrogenase: CBI38_26665.
2-Chloromaleylacetate <=> 2-Maleylacetate. 2-Chloromaleylacetate + NADH <=> 2-Maleylacetate + NAD+ + Cl- (R05355, EC 1.3.1.32). Catalysed by maleylacetate reductase: CBI38_00610.
cis-2-Chloro-4-carboxymethylenebut-2-en-1,4-olide <=> 2-Chloromaleylacetate. cis-2-Chloro-4-carboxymethylenebut-2-en-1,4-olide + H2O <=> 2-Chloromaleylacetate (R05511, EC 3.1.1.45). Catalysed by carboxymethylenebutenolidase: CBI38_00320, CBI38_02570, CBI38_09065.
4-Chlorophenol <=> 4-Chlorocatechol. 4-Chlorophenol + Oxygen + NADPH + H+ <=> 4-Chlorocatechol + NADP+ + H2O (R05441, EC 1.14.13.20). Catalysed by 2,4-dichlorophenol 6-monooxygenase: CBI38_01165, CBI38_32790.
Styrene <=> (S)-2-Phenyloxirane. Styrene + FADH2 + Oxygen <=> (S)-2-Phenyloxirane + FAD + H2O (R05488, EC 1.14.14.11). Catalysed by styrene monooxygenase: CBI38_31970; styrene monooxygenase reductase component: CBI38_31975.
(S)-2-Phenyloxirane <=> Phenylacetaldehyde (R10697, EC 5.3.99.7). Catalysed by styrene-oxide isomerase: CBI38_31980.
Cobalt-precorrin 3 <=> Cobalt-precorrin 4. Cobalt-precorrin 3 + S-Adenosyl-L-methionine <=> Cobalt-precorrin 4 + S-Adenosyl-L-homocysteine (R05809, EC 2.1.1.131). Catalysed by precorrin-2 C20-methyltransferase / precorrin-3B C17-methyltransferase: CBI38_13695.
Phenanthrene <=> (+)-cis-3,4-Dihydrophenanthrene-3,4-diol. Phenanthrene + NADH + H+ + Oxygen <=> (+)-cis-3,4-Dihydrophenanthrene-3,4-diol + NAD+ (R05843, EC 1.13.11.-). Catalysed by PAH dioxygenase large subunit: CBI38_30600.
(+)-cis-3,4-Dihydrophenanthrene-3,4-diol <=> Phenanthrene-3,4-diol. (+)-cis-3,4-Dihydrophenanthrene-3,4-diol + NAD+ <=> Phenanthrene-3,4-diol + NADH + H+ (R04151, EC 1.3.1.49). Catalysed by cis-3,4-dihydrophenanthrene-3,4-diol dehydrogenase: CBI38_30585.
4'-Hydroxyacetophenone <=> 4-Hydroxyphenyl acetate. 4'-Hydroxyacetophenone + NADPH + H+ + Oxygen <=> 4-Hydroxyphenyl acetate + NADP+ + H2O (R06892, EC 1.14.13.84). Catalysed by 4-hydroxyacetophenone monooxygenase: CBI38_08630, CBI38_34625.
2-Fluorobenzoate <=> 2-Fluorocyclohexadiene-cis,cis-1,2-diol-1-carboxylate. 2-Fluorobenzoate + NADH + H+ + Oxygen <=> 2-Fluorocyclohexadiene-cis,cis-1,2-diol-1-carboxylate + NAD+ (R08100, EC 1.14.12.10). Catalysed by benzoate/toluate 1,2-dioxygenase subunit alpha: CBI38_27115; benzoate/toluate 1,2-dioxygenase subunit beta: CBI38_27120; benzoate/toluate 1,2-dioxygenase reductase component: CBI38_27125.
3-Fluorobenzoate <=> 5-Fluorocyclohexadiene-cis,cis-1,2-diol-1-carboxylate. 3-Fluorobenzoate + NADH + H+ + Oxygen <=> 5-Fluorocyclohexadiene-cis,cis-1,2-diol-1-carboxylate + NAD+ (R08109, EC 1.14.12.10). Catalysed by benzoate/toluate 1,2-dioxygenase subunit alpha: CBI38_27115; benzoate/toluate 1,2-dioxygenase subunit beta: CBI38_27120; benzoate/toluate 1,2-dioxygenase reductase component: CBI38_27125.
5-Fluorocyclohexadiene-cis,cis-1,2-diol-1-carboxylate <=> 4-Fluorocatechol. 5-Fluorocyclohexadiene-cis,cis-1,2-diol-1-carboxylate + NAD+ <=> 4-Fluorocatechol + NADH + CO2 + H+ (R08112, EC 1.3.1.25). Catalysed by dihydroxycyclohexadiene carboxylate dehydrogenase: benD.
4-Fluorocatechol <=> 3-Fluoro-cis,cis-muconate. 4-Fluorocatechol + Oxygen <=> 3-Fluoro-cis,cis-muconate (R08115, EC 1.13.11.1). Catalysed by catechol 1,2-dioxygenase: CBI38_27065, CBI38_27555.
3-Fluoro-cis,cis-muconate <=> 4-Fluoromuconolactone (R08116, EC 5.5.1.1). Catalysed by muconate cycloisomerase: CBI38_27060.
4-Fluoromuconolactone <=> 2-Maleylacetate. 4-Fluoromuconolactone + H2O <=> 2-Maleylacetate + Hydrofluoric acid (R08121, EC 3.1.1.45). Catalysed by carboxymethylenebutenolidase: CBI38_00320, CBI38_02570, CBI38_09065.
4-Fluorobenzoate <=> 4-Fluorocyclohexadiene-cis,cis-1,2-diol-1-carboxylate. 4-Fluorobenzoate + NADH + H+ + Oxygen <=> 4-Fluorocyclohexadiene-cis,cis-1,2-diol-1-carboxylate + NAD+ (R08110, EC 1.14.12.10). Catalysed by benzoate/toluate 1,2-dioxygenase subunit alpha: CBI38_27115; benzoate/toluate 1,2-dioxygenase subunit beta: CBI38_27120; benzoate/toluate 1,2-dioxygenase reductase component: CBI38_27125.
4-Fluorocyclohexadiene-cis,cis-1,2-diol-1-carboxylate <=> 4-Fluorocatechol. 4-Fluorocyclohexadiene-cis,cis-1,2-diol-1-carboxylate + NAD+ <=> 4-Fluorocatechol + NADH + CO2 + H+ (R08113, EC 1.3.1.25). Catalysed by dihydroxycyclohexadiene carboxylate dehydrogenase: benD.
FADH2 <=> FAD. FADH2 + NAD+ <=> FAD + NADH + H+ (R09748, EC 1.5.1.36). Catalysed by flavin reductase (NADH): CBI38_04550.
Reduced riboflavin <=> Riboflavin. Reduced riboflavin + NAD+ <=> Riboflavin + NADH + H+ (R09750, EC 1.5.1.36). Catalysed by flavin reductase (NADH): CBI38_04550.
1D-chiro-Inositol <=> 1-Keto-D-chiro-inositol. 1D-chiro-Inositol + NAD+ <=> 1-Keto-D-chiro-inositol + NADH + H+ (R09951, EC 1.1.1.369). Catalysed by myo-inositol 2-dehydrogenase / D-chiro-inositol 1-dehydrogenase: CBI38_11115.
Linamarin <=> Acetone cyanohydrin. Linamarin + H2O <=> Acetone cyanohydrin + beta-D-Glucose (R10040, EC 3.2.1.21). Catalysed by beta-glucosidase: CBI38_12725.
Propane <=> Propan-2-ol. Propane + NADH + H+ + Oxygen <=> Propan-2-ol + NAD+ + H2O (R10702, EC 1.14.13.227). Catalysed by propane 2-monooxygenase large subunit: CBI38_04455; propane 2-monooxygenase small subunit: CBI38_04465.
(S)-2-Aminobutanoate <=> 2-Oxobutanoate. (S)-2-Aminobutanoate + 2-Oxoglutarate <=> 2-Oxobutanoate + L-Glutamate (R10991, EC 2.6.1.42). Catalysed by branched-chain amino acid aminotransferase: CBI38_09240, CBI38_09955, CBI38_12135.
(S)-2-Aminobutanoate <=> gamma-L-Glutamyl-L-2-aminobutyrate. ATP + L-Glutamate + (S)-2-Aminobutanoate <=> ADP + Orthophosphate + gamma-L-Glutamyl-L-2-aminobutyrate (R10993, EC 6.3.2.2). Catalysed by glutamate---cysteine ligase: CBI38_22570.
Daidzin <=> Daidzein. Daidzin + H2O <=> Daidzein + beta-D-Glucose (R13051, EC 3.2.1.21). Catalysed by beta-glucosidase: CBI38_12725.

[Other genes on the map]
CBI38_01410: steroid delta-isomerase [K01822; EC 5.3.3.1]
CBI38_04965: ketosteroid isomerase [K01822; EC 5.3.3.1]
CBI38_30325: steroid delta-isomerase [K01822; EC 5.3.3.1]
CBI38_10610: F0F1 ATP synthase subunit alpha [K02111; EC 7.1.2.2, 7.2.2.1]
CBI38_10620: F0F1 ATP synthase subunit beta [K02112; EC 7.1.2.2, 7.2.2.1]
CBI38_10625: F0F1 ATP synthase subunit epsilon [K02114]
CBI38_14595: cytochrome c oxidase subunit I [K02274; EC 7.1.1.9]
CBI38_18550: cytochrome c oxidase subunit I [K02274; EC 7.1.1.9]
CBI38_36010: cytochrome c oxidase subunit I [K02274; EC 7.1.1.9]
CBI38_36095: cytochrome c oxidase subunit I [K02274; EC 7.1.1.9]
CBI38_12200: cytochrome C oxidase subunit II [K02275; EC 7.1.1.9]
CBI38_12235: cytochrome B [K02276; EC 7.1.1.9]
CBI38_35640: cytochrome B [K02276; EC 7.1.1.9]
CBI38_12415: cell division protein FtsI [K03587; EC 3.4.16.4]
CBI38_25030: Rieske (2Fe-2S) protein [K03862; EC 1.14.13.82]
CBI38_25035: oxidoreductase [K03863]
CBI38_03975: FAD-dependent oxidoreductase [K03885; EC 1.6.5.9]
CBI38_14550: hypothetical protein [K03885; EC 1.6.5.9]
CBI38_14990: proton-conducting membrane transporter [K03885; EC 1.6.5.9]
CBI38_15250: FAD-dependent oxidoreductase [K03885; EC 1.6.5.9]
CBI38_23580: FAD-dependent oxidoreductase [K03885; EC 1.6.5.9]
CBI38_12230: cytochrome C [K03889; EC 7.1.1.8]
CBI38_12225: menaquinol-cytochrome C reductase [K03890; EC 7.1.1.8]
CBI38_12220: cytochrome b [K03891; EC 7.1.1.8]
CBI38_00170: penicillin-binding protein A [K05364]
CBI38_19555: penicillin-binding protein [K07258; EC 3.4.16.4]
CBI38_03570: D-alanyl-D-alanine carboxypeptidase/D-alanyl-D-alanine-endopeptidase [K07259; EC 3.4.16.4, 3.4.21.-]
CBI38_05125: L-lysine 6-monooxygenase [K10531; EC 1.14.13.195, 1.14.13.196]
CBI38_02290: arabinofuranosyltransferase [K13686; EC 2.4.2.46]
CBI38_10930: acyl-CoA desaturase [K22769; EC 1.14.19.-]
CBI38_28435: stearoyl-CoA 9-desaturase [K22770]
CBI38_12205: cytochrome C oxidase subunit IV [K27109; EC 7.1.1.9]
CBI38_19230: LytR family transcriptional regulator [K27775]

[Modules complete in this genome]
Valine/isoleucine biosynthesis, pyruvate => valine / 2-oxobutanoate => isoleucine (M00019)
Serine biosynthesis, glycerate-3P => serine (M00020)
Shikimate pathway, phosphoenolpyruvate + erythrose-4P => chorismate (M00022)
GABA (gamma-Aminobutyrate) shunt (M00027)
Tetrahydrofolate biosynthesis, GTP => THF (M00126)
Fumarate reductase, prokaryotes (M00150)
Histidine biosynthesis, PRPP => histidine (M00026)
Ornithine biosynthesis, glutamate => ornithine (M00028)
Methionine degradation (M00035)
De novo purine biosynthesis, PRPP + glutamine => IMP (M00048)
Adenine ribonucleotide biosynthesis, IMP => ADP,ATP (M00049)
Guanine ribonucleotide biosynthesis, IMP => GDP,GTP (M00050)
Pyrimidine ribonucleotide biosynthesis, UMP => UDP/UTP,CDP/CTP (M00052)
Ectoine biosynthesis, aspartate => ectoine (M00033)
Deoxyribonucleotide biosynthesis, ADP/GDP/CDP/UDP => dATP/dGTP/dCTP/dUTP (M00053)
beta-Oxidation, acyl-CoA synthesis (M00086)
Cysteine biosynthesis, homocysteine + serine => cysteine (M00338)
Formaldehyde assimilation, ribulose monophosphate pathway (M00345)
Histidine degradation, histidine => N-formiminoglutamate => glutamate (M00045)
NADH:quinone oxidoreductase, prokaryotes (M00144)
Succinate dehydrogenase, prokaryotes (M00149)
Citrate cycle, first carbon oxidation, oxaloacetate => 2-oxoglutarate (M00010)
Citrate cycle, second carbon oxidation, 2-oxoglutarate => oxaloacetate (M00011)
Glyoxylate cycle (M00012)
Glycolysis, core module involving three-carbon compounds (M00002)
Gluconeogenesis, oxaloacetate => fructose-6P (M00003)
Pentose phosphate pathway (Pentose phosphate cycle) (M00004)
PRPP biosynthesis, ribose-5P => PRPP (M00005)
Pentose phosphate pathway, oxidative phase, glucose-6P => ribulose-5P (M00006)
Glycolysis (Embden-Meyerhof pathway), glucose => pyruvate (M00001)
Pentose phosphate pathway, non-oxidative phase, fructose-6P => ribose-5P (M00007)
Entner-Doudoroff pathway, glucose-6P => glyceraldehyde-3P + pyruvate (M00008)
Citrate cycle (TCA cycle, Krebs cycle) (M00009)
Proline biosynthesis, glutamate => proline (M00015)
Lysine biosynthesis, succinyl-DAP pathway, aspartate => lysine (M00016)
Threonine biosynthesis, aspartate => homoserine => threonine (M00018)
Coenzyme A biosynthesis, pantothenate => CoA (M00120)
Cobalamin biosynthesis, cobyrinate a,c-diamide => cobalamin (M00122)
Biotin biosynthesis, pimeloyl-ACP/CoA => biotin (M00123)
Lycopene biosynthesis, geranylgeranyl-PP => lycopene (M00097)
Propanoyl-CoA metabolism, propanoyl-CoA => succinyl-CoA (M00741)
Assimilatory sulfate reduction, sulfate => H2S (M00176)
Trans-cinnamate degradation, trans-cinnamate => acetyl-CoA (M00545)
Purine degradation, xanthine => urea (M00546)
Cytochrome bc1 complex respiratory unit (M00151)
Cytochrome c oxidase, prokaryotes (M00155)
UDP-Glc biosynthesis, Glc => UDP-Glc (M00549)
Betaine biosynthesis, choline => betaine (M00555)
Glycine cleavage system (M00621)
Galactose degradation, Leloir pathway, galactose => alpha-D-glucose-1P (M00632)
UDP-Gal biosynthesis, Gal => UDP-Gal (M00554)
Benzoate degradation, benzoate => catechol / methylbenzoate => methylcatechol (M00551)
Catechol ortho-cleavage, catechol => 3-oxoadipate (M00568)
Isoleucine biosynthesis, threonine => 2-oxobutanoate => isoleucine (M00570)
F-type ATPase, prokaryotes and chloroplasts (M00157)
Phosphate acetyltransferase-acetate kinase pathway, acetyl-CoA => acetate (M00579)
Leucine biosynthesis, 2-oxoisovalerate => 2-oxoisocaproate (M00432)
Fatty acid biosynthesis, initiation (M00082)
Fatty acid biosynthesis, elongation (M00083)
CAM (Crassulacean acid metabolism), dark (M00168)
Pyruvate oxidation, pyruvate => acetyl-CoA (M00307)
beta-Oxidation (M00087)
Phosphatidylethanolamine (PE) biosynthesis, PA => PS => PE (M00093)
Arginine biosynthesis, ornithine => arginine (M00844)
Siroheme biosynthesis, glutamyl-tRNA => siroheme (M00846)
dTDP-L-Rha biosynthesis, Glc-1P => dTDP-L-Rha (M00793)
Glycogen biosynthesis, glucose-1P => glycogen/starch (M00854)
Lipoic acid biosynthesis, plants and bacteria, octanoyl-ACP => dihydrolipoyl-E2/H (M00881)
Pyrimidine deoxyribonucleotide biosynthesis, UDP => dTTP (M00938)
Proline degradation, proline => glutamate (M00970)
Proline metabolism (M00972)
Guanine ribonucleotide degradation, GMP => Urate (M00959)
Heme biosynthesis, bacteria, glutamyl-tRNA => coproporphyrin III => heme (M00926)
Cobalamin biosynthesis, aerobic, uroporphyrinogen III => precorrin 2 => cobyrinate a,c-diamide (M00925)
UDP-GlcNAc biosynthesis, prokaryotes, Fru-6P => UDP-GlcNAc (M00909)
Adenine ribonucleotide degradation, AMP => Urate (M00958)
Pyridoxal phosphate biosynthesis, R5P + glyceraldehyde-3P + glutamine => pyridoxal-P (M00916)
UDP-MurNAc biosynthesis, Fru-6P => UDP-MurNAc (M00995)
Ornithine-ammonia cycle (M00978)
Galactofuranan biosynthesis, decaprenyl phosphate + UDP-GlcNAc (+ dTDP-Rha/UDP-Galf) => GL-5 (M00888)
Mycolic acid biosynthesis, meromycolic acid + alpha-carboxyacyl-CoA + trehalose => TMM => TDM/mAGP/GMM (M00887)
UDP-Galf biosynthesis, UDP-Glc => UDP-Galf (M01004)
Meromycolic acid biosynthesis, initiation and elongation FAS II (KasA) (M00885)
GDP-Man biosynthesis, Fru-6P => GDP-Man (M01000)
